Pathway: Purine metabolism - Dehalococcoides mccartyi CBDB1
KEGG pathway deh00230
Organism: Dehalococcoides mccartyi CBDB1 (Prokaryotes > Bacteria > Chloroflexota > Dehalococcoides)
The steps and any description are KEGG's general ones. This genome's genes are matched to them by orthology.
Class: Metabolism > Nucleotide metabolism

## Guanine ribonucleotide biosynthesis, IMP => GDP,GTP (module M00050, complete in this genome)
1. IMP => Xanthosine 5'-phosphate. IMP + NAD+ + H2O <=> Xanthosine 5'-phosphate + NADH + H+ (R01130, EC 1.1.1.205). Catalysed by IMP dehydrogenase: cbdbA329.
2. Xanthosine 5'-phosphate => GMP. ATP + Xanthosine 5'-phosphate + Ammonia <=> AMP + Diphosphate + GMP (R01230, EC 6.3.5.2). Catalysed by GMP synthase (glutamine-hydrolysing): guaA (cbdbA817). Alternatively: ATP + Xanthosine 5'-phosphate + L-Glutamine + H2O <=> AMP + Diphosphate + GMP + L-Glutamate (R01231, EC 6.3.5.2). Catalysed by GMP synthase (glutamine-hydrolysing): guaA.
3. GMP <=> GDP. ATP + GMP <=> ADP + GDP (R00332, EC 2.7.4.8). Catalysed by guanylate kinase: gmk (cbdbA42).
4. GDP <=> GTP. ATP + GDP <=> ADP + GTP (R00330, EC 2.7.4.6). Catalysed by nucleoside-diphosphate kinase: ndk (cbdbA343).

## Adenine ribonucleotide biosynthesis, IMP => ADP,ATP (module M00049, complete in this genome)
1. IMP => N6-(1,2-Dicarboxyethyl)-AMP. GTP + IMP + L-Aspartate <=> GDP + Orthophosphate + N6-(1,2-Dicarboxyethyl)-AMP (R01135, EC 6.3.4.4). Catalysed by adenylosuccinate synthase: purA (cbdbA939).
2. N6-(1,2-Dicarboxyethyl)-AMP => AMP. N6-(1,2-Dicarboxyethyl)-AMP <=> Fumarate + AMP (R01083, EC 4.3.2.2). Catalysed by adenylosuccinate lyase: purB (cbdbA821).
3. AMP <=> ADP. ATP + AMP <=> 2 ADP (R00127, EC 2.7.4.3). Catalysed by adenylate kinase: adk (cbdbA459).
4. ADP <=> ATP. ATP + NDP <=> ADP + Nucleoside triphosphate (R00331, EC 2.7.4.6). Catalysed by nucleoside-diphosphate kinase: ndk.

## De novo purine biosynthesis, PRPP + glutamine => IMP (module M00048, partly present)
1. 5-Phospho-alpha-D-ribose 1-diphosphate + L-Glutamine => 5-Phosphoribosylamine. 5-Phosphoribosylamine + Diphosphate + L-Glutamate <=> L-Glutamine + 5-Phospho-alpha-D-ribose 1-diphosphate + H2O (R01072, EC 2.4.2.14). Catalysed by amidophosphoribosyltransferase: purF (cbdbA1377).
2. 5-Phosphoribosylamine => 5'-Phosphoribosylglycinamide. ATP + 5-Phosphoribosylamine + Glycine <=> ADP + Orthophosphate + 5'-Phosphoribosylglycinamide (R04144, EC 6.3.4.13). Catalysed by phosphoribosylamine---glycine ligase: purD (cbdbA819).
3. 5'-Phosphoribosylglycinamide => 5'-Phosphoribosyl-N-formylglycinamide. 10-Formyltetrahydrofolate + 5'-Phosphoribosylglycinamide <=> Tetrahydrofolate + 5'-Phosphoribosyl-N-formylglycinamide (R04325, EC 2.1.2.2). Catalysed by phosphoribosylglycinamide formyltransferase 1: cbdbA668.
4. 5'-Phosphoribosyl-N-formylglycinamide => 2-(Formamido)-N1-(5'-phosphoribosyl)acetamidine. ATP + 5'-Phosphoribosyl-N-formylglycinamide + L-Glutamine + H2O <=> ADP + Orthophosphate + 2-(Formamido)-N1-(5'-phosphoribosyl)acetamidine + L-Glutamate (R04463, EC 6.3.5.3). Catalysed by phosphoribosylformylglycinamidine synthase subunit PurQ / glutaminase: purQ (cbdbA323); phosphoribosylformylglycinamidine synthase subunit PurSL: purL (cbdbA325).
5. 2-(Formamido)-N1-(5'-phosphoribosyl)acetamidine => Aminoimidazole ribotide. ATP + 2-(Formamido)-N1-(5'-phosphoribosyl)acetamidine <=> ADP + Orthophosphate + Aminoimidazole ribotide (R04208, EC 6.3.3.1). Catalysed by phosphoribosylformylglycinamidine cyclo-ligase: purM (cbdbA1378).
6. Aminoimidazole ribotide => 5-Carboxyamino-1-(5-phospho-D-ribosyl)imidazole. Reaction R07404. No gene is listed for this step.
7. 5-Carboxyamino-1-(5-phospho-D-ribosyl)imidazole <=> 1-(5-Phospho-D-ribosyl)-5-amino-4-imidazolecarboxylate (R07405, EC 5.4.99.18). Catalysed by 5-(carboxyamino)imidazole ribonucleotide mutase: purE (cbdbA820).
8. 1-(5-Phospho-D-ribosyl)-5-amino-4-imidazolecarboxylate <=> 1-(5'-Phosphoribosyl)-5-amino-4-(N-succinocarboxamide)-imidazole. ATP + 1-(5-Phospho-D-ribosyl)-5-amino-4-imidazolecarboxylate + L-Aspartate <=> ADP + Orthophosphate + 1-(5'-Phosphoribosyl)-5-amino-4-(N-succinocarboxamide)-imidazole (R04591, EC 6.3.2.6). Catalysed by phosphoribosylaminoimidazole-succinocarboxamide synthase: purC (cbdbA823).
9. 1-(5'-Phosphoribosyl)-5-amino-4-(N-succinocarboxamide)-imidazole <=> 1-(5'-Phosphoribosyl)-5-amino-4-imidazolecarboxamide. 1-(5'-Phosphoribosyl)-5-amino-4-(N-succinocarboxamide)-imidazole <=> Fumarate + 1-(5'-Phosphoribosyl)-5-amino-4-imidazolecarboxamide (R04559, EC 4.3.2.2). Catalysed by adenylosuccinate lyase: purB.
10. 1-(5'-Phosphoribosyl)-5-amino-4-imidazolecarboxamide => 1-(5'-Phosphoribosyl)-5-formamido-4-imidazolecarboxamide. 10-Formyltetrahydrofolate + 1-(5'-Phosphoribosyl)-5-amino-4-imidazolecarboxamide <=> Tetrahydrofolate + 1-(5'-Phosphoribosyl)-5-formamido-4-imidazolecarboxamide (R04560, EC 2.1.2.3). Catalysed by phosphoribosylaminoimidazolecarboxamide formyltransferase / IMP cyclohydrolase: purH (cbdbA1381).
11. 1-(5'-Phosphoribosyl)-5-formamido-4-imidazolecarboxamide <=> IMP. IMP + H2O <=> 1-(5'-Phosphoribosyl)-5-formamido-4-imidazolecarboxamide (R01127, EC 3.5.4.10). Catalysed by phosphoribosylaminoimidazolecarboxamide formyltransferase / IMP cyclohydrolase: purH.

## Deoxyribonucleotide biosynthesis, ADP/GDP/CDP/UDP => dATP/dGTP/dCTP/dUTP (module M00053, partly present)
1. ADP => dADP. dADP + Thioredoxin disulfide + H2O <=> Thioredoxin + ADP (R02017, EC 1.17.4.1). Catalysed by ribonucleoside-diphosphate reductase alpha chain: nrd (cbdbA251), nrdA (cbdbA287), nrd (cbdbA608).
2. dADP <=> dATP. ATP + dADP <=> ADP + dATP (R01137, EC 2.7.4.6). Catalysed by nucleoside-diphosphate kinase: ndk.
3. New starting compound: GDP => dGDP. dGDP + Thioredoxin disulfide + H2O <=> GDP + Thioredoxin (R02019, EC 1.17.4.1). Catalysed by ribonucleoside-diphosphate reductase alpha chain: nrd, nrdA.
4. dGDP <=> dGTP. ATP + dGDP <=> ADP + dGTP (R01857, EC 2.7.4.6). Catalysed by nucleoside-diphosphate kinase: ndk.
5. New starting compound: CDP => dCDP. dCDP + Thioredoxin disulfide + H2O <=> Thioredoxin + CDP (R02024, EC 1.17.4.1). Catalysed by ribonucleoside-diphosphate reductase alpha chain: nrd, nrdA.
6. dCDP => dCTP. ATP + dCDP <=> ADP + dCTP (R02326, EC 2.7.4.6). Catalysed by nucleoside-diphosphate kinase: ndk.
7. New starting compound: UDP => dUDP. dUDP + Thioredoxin disulfide + H2O <=> Thioredoxin + UDP (R02018, EC 1.17.4.1). Catalysed by ribonucleoside-diphosphate reductase alpha chain: nrd, nrdA.
8. dUDP => dUTP. ATP + dUDP <=> ADP + dUTP (R02331, EC 2.7.4.6). Catalysed by nucleoside-diphosphate kinase: ndk.

## Further reactions
* IMP => Inosine. IMP + H2O <=> Inosine + Orthophosphate (R01126, EC 3.1.3.5). Catalysed by 5'/3'-nucleotidase: surE (cbdbA776).
* AMP => Adenosine. AMP + H2O <=> Adenosine + Orthophosphate (R00183, EC 3.1.3.5). Catalysed by 5'/3'-nucleotidase: surE.
* GMP => Guanosine. GMP + H2O <=> Guanosine + Orthophosphate (R01227, EC 3.1.3.5). Catalysed by 5'/3'-nucleotidase: surE.
* D-Ribose 5-phosphate => 5-Phospho-alpha-D-ribose 1-diphosphate. ATP + D-Ribose 5-phosphate <=> AMP + 5-Phospho-alpha-D-ribose 1-diphosphate (R01049, EC 2.7.6.1). Catalysed by ribose-phosphate pyrophosphokinase: prs (cbdbA389).
* Adenine => Hypoxanthine. Adenine + H2O <=> Hypoxanthine + Ammonia (R01244, EC 3.5.4.2). Catalysed by adenine deaminase: adeC (cbdbA769).
* Hypoxanthine => IMP. IMP + Diphosphate <=> Hypoxanthine + 5-Phospho-alpha-D-ribose 1-diphosphate (R01132, EC 2.4.2.8). Catalysed by hypoxanthine phosphoribosyltransferase: hpt (cbdbA722), hpt (cbdbA770).
* dAMP <=> dADP. ATP + dAMP <=> ADP + dADP (R01547, EC 2.7.4.3). Catalysed by adenylate kinase: adk.
* dAMP <=> Deoxyadenosine. dAMP + H2O <=> Deoxyadenosine + Orthophosphate (R02088, EC 3.1.3.5). Catalysed by 5'/3'-nucleotidase: surE.
* Xanthine => Xanthosine 5'-phosphate. Xanthosine 5'-phosphate + Diphosphate <=> Xanthine + 5-Phospho-alpha-D-ribose 1-diphosphate (R02142, EC 2.4.2.8). Catalysed by hypoxanthine phosphoribosyltransferase: hpt.
* Xanthosine 5'-phosphate => Xanthosine. Xanthosine 5'-phosphate + H2O <=> Xanthosine + Orthophosphate (R02719, EC 3.1.3.5). Catalysed by 5'/3'-nucleotidase: surE.
* ADP => P1,P4-Bis(5'-adenosyl)tetraphosphate. ADP + ATP <=> Orthophosphate + P1,P4-Bis(5'-adenosyl)tetraphosphate (R00126, EC 2.7.7.53). Catalysed by ATP adenylyltransferase: cbdbA1709.
* ATP => AMP. ATP + H2O <=> AMP + Diphosphate (R00087, EC 3.6.1.9). Catalysed by nucleoside triphosphate diphosphatase: cbdbA1735.
* Guanine => GMP. GMP + Diphosphate <=> Guanine + 5-Phospho-alpha-D-ribose 1-diphosphate (R01229, EC 2.4.2.8). Catalysed by hypoxanthine phosphoribosyltransferase: hpt.
* dGTP => dGMP. dGTP + H2O <=> dGMP + Diphosphate (R01855, EC 3.6.1.-). Catalysed by XTP/dITP diphosphohydrolase: cbdbA1143.
* dGMP <=> Deoxyguanosine. dGMP + H2O <=> Deoxyguanosine + Orthophosphate (R01968, EC 3.1.3.5). Catalysed by 5'/3'-nucleotidase: surE.
* dGMP <=> dGDP. ATP + dGMP <=> ADP + dGDP (R02090, EC 2.7.4.8). Catalysed by guanylate kinase: gmk.
* N6-Succino-2-amino-2'-deoxyadenylate => dZMP. N6-Succino-2-amino-2'-deoxyadenylate <=> dZMP + Fumarate (R12851, EC 4.3.2.2). Catalysed by adenylosuccinate lyase: purB.
* dZMP => dZDP. dZMP + ATP <=> dZDP + ADP (R12852, EC 2.7.4.8). Catalysed by guanylate kinase: gmk.
* dZDP => dZTP. dZDP + ATP <=> dZTP + ADP (R12853, EC 2.7.4.6). Catalysed by nucleoside-diphosphate kinase: ndk.
* dGTP => Deoxyguanosine. dGTP + H2O <=> Deoxyguanosine + Triphosphate (R01856, EC 3.1.5.1). Catalysed by dGTPase: cbdbA1195, cbdbA528.
* GTP => GMP. GTP + H2O <=> GMP + Diphosphate (R00426, EC 3.6.1.9). Catalysed by nucleoside triphosphate diphosphatase: cbdbA1735.
* GTP => Guanosine 3'-diphosphate 5'-triphosphate. ATP + GTP <=> AMP + Guanosine 3'-diphosphate 5'-triphosphate (R00429, EC 2.7.6.5). Catalysed by GTP diphosphokinase / guanosine-3',5'-bis(diphosphate) 3'-diphosphatase: relA (cbdbA5).
* Guanosine 3',5'-bis(diphosphate) <=> GDP. Guanosine 3',5'-bis(diphosphate) + H2O <=> GDP + Diphosphate (R00336, EC 3.1.7.2). Catalysed by GTP diphosphokinase / guanosine-3',5'-bis(diphosphate) 3'-diphosphatase: relA.
* IDP <=> ITP. ATP + IDP <=> ADP + ITP (R00722, EC 2.7.4.6). Catalysed by nucleoside-diphosphate kinase: ndk.
* ITP => IMP. ITP + H2O <=> IMP + Diphosphate (R00720, EC 3.6.1.66). Catalysed by XTP/dITP diphosphohydrolase: cbdbA1143; nucleoside triphosphate diphosphatase: cbdbA1735.
* ADP-ribose => D-Ribose 5-phosphate. ADP-ribose + H2O <=> AMP + D-Ribose 5-phosphate (R01054, EC 3.6.1.13, 3.6.1.-). Catalysed by ADP-ribose diphosphatase: cbdbA416.
* XTP => Xanthosine 5'-phosphate. XTP + H2O <=> Xanthosine 5'-phosphate + Diphosphate (R02720, EC 3.6.1.66). Catalysed by XTP/dITP diphosphohydrolase: cbdbA1143.
* dIDP <=> dITP. ATP + dIDP <=> ADP + dITP (R03530, EC 2.7.4.6). Catalysed by nucleoside-diphosphate kinase: ndk.
* dITP => 2'-Deoxyinosine 5'-phosphate. dITP + H2O <=> 2'-Deoxyinosine 5'-phosphate + Diphosphate (R03531, EC 3.6.1.66). Catalysed by XTP/dITP diphosphohydrolase: cbdbA1143.
* 2',3'-Cyclic AMP => 3'-AMP. 2',3'-Cyclic AMP + H2O <=> 3'-AMP (R03537, EC 3.1.4.16). Catalysed by 2',3'-cyclic-nucleotide 2'-phosphodiesterase: cbdbA1703.
* 3'-AMP => Adenosine. 3'-AMP + H2O <=> Adenosine + Orthophosphate (R01562, EC 3.1.3.6). Catalysed by 5'/3'-nucleotidase: surE.
* 2',3'-Cyclic GMP => Guanosine 3'-phosphate. 2',3'-Cyclic GMP + H2O <=> Guanosine 3'-phosphate (R05135, EC 3.1.4.16). Catalysed by 2',3'-cyclic-nucleotide 2'-phosphodiesterase: cbdbA1703.
* Guanosine 3'-phosphate => Guanosine. Guanosine 3'-phosphate + H2O <=> Guanosine + Orthophosphate (R02148, EC 3.1.3.6). Catalysed by 5'/3'-nucleotidase: surE.
* Adenylyl sulfate => P1,P4-Bis(5'-adenosyl)tetraphosphate. Adenylyl sulfate + ATP <=> Sulfate + P1,P4-Bis(5'-adenosyl)tetraphosphate (R01618, EC 2.7.7.53). Catalysed by ATP adenylyltransferase: cbdbA1709.

## Modules complete in this genome
* Adenine ribonucleotide biosynthesis, IMP => ADP,ATP (M00049)
* Guanine ribonucleotide biosynthesis, IMP => GDP,GTP (M00050)
* PRPP biosynthesis, ribose-5P => PRPP (M00005)
